filtered-Reactions.tbl (DriesClose/Validation-PaRMMoSaHN): preQ0 biosynthesis
Organism: an organism or community that the file does not name
5 reactions and 1 gene.

reaction | equation | compartment | EC | gene rule | PMID
GTP 7,8-8,9-dihydrolase | H2O + GTP -> 2 H+ + Formate + 7,8-Dihydroneopterin 3'-triphosphate | cytosol | 3.5.4.16 | MAHDIM_06575 | -
formamidopyrimidine nucleoside triphosphate amidohydrolase | H2O + Formamidopyrimidine nucleoside triphosphate <-> H+ + Formate + 2,5-Diaminopyrimidine nucleoside triphosphate | cytosol | 3.5.4.16 | MAHDIM_06575 | -
2,5-Diaminopyrimidine nucleoside triphosphate mutase | 2,5-Diaminopyrimidine nucleoside triphosphate <-> 2,5-Diamino-6-(5'-triphosphoryl-3',4'-trihydroxy-2'-oxopentyl)- amino-4-oxopyrimidine | cytosol | 3.5.4.16 | MAHDIM_06575 | -
2-Amino-4-hydroxy-6-(erythro-1,2,3-trihydroxypropyl) dihydropteridine triphosphate hydrolase | 2,5-Diamino-6-(5'-triphosphoryl-3',4'-trihydroxy-2'-oxopentyl)- amino-4-oxopyrimidine -> H2O + 7,8-Dihydroneopterin 3'-triphosphate | cytosol | 3.5.4.16 | MAHDIM_06575 | -
GTP 8,9-hydrolase | H2O + GTP -> H+ + Formamidopyrimidine nucleoside triphosphate | cytosol | 3.5.4.16 | MAHDIM_06575 | -